A KEGG organism pathway
Organism: Streptococcus agalactiae NGBS572 (Prokaryotes > Bacteria > Bacilli > Streptococcus)
Derived from the reference map by orthology, which does not show that the pathway is active here.

[Reaction sequence 1]
1. L-Glutamate => gamma-L-Glutamyl-L-cysteine. ATP + L-Glutamate + L-Cysteine <=> ADP + Orthophosphate + gamma-L-Glutamyl-L-cysteine (R00894, EC 6.3.2.2). Catalysed by glutamate---cysteine ligase: EN73_08925.
2. gamma-L-Glutamyl-L-cysteine => Glutathione. ATP + gamma-L-Glutamyl-L-cysteine + Glycine <=> ADP + Orthophosphate + Glutathione (R00497, EC 6.3.2.3). Catalysed by glutamate---cysteine ligase / glutathione synthase: EN73_08925.

[Further reactions]
* NADPH + Glutathione disulfide => NADP+ + Glutathione. 2 Glutathione + NADP+ <=> Glutathione disulfide + NADPH + H+ (R00115, EC 1.8.1.7). Catalysed by glutathione reductase (NADPH): EN73_06775.
* Cys-Gly => Glycine + L-Cysteine. Cys-Gly + H2O <=> L-Cysteine + Glycine (R00899, EC 3.4.11.2). Catalysed by aminopeptidase N: EN73_05215.
* R-S-Cysteinylglycine => S-Substituted L-cysteine + Glycine. R-S-Cysteinylglycine + H2O <=> S-Substituted L-cysteine + Glycine (R04951, EC 3.4.11.2). Catalysed by aminopeptidase N: EN73_05215.

This pathway is Glutathione metabolism - Streptococcus agalactiae NGBS572.
KEGG pathway sagg00480
Class: Metabolism > Metabolism of other amino acids
